One subsystem of Anabaena_variabilis_ATCC_29413_net_KBase_model (jackmeersman/ComputationalBiologyResearch), a genome-scale metabolic model of Trichormus variabilis ATCC 29413: 4 reactions and 4 genes.
The model file names no subsystems; reactions are grouped by the subsystem or pathway that their identifiers have in BiGG, VMH, KEGG or MetaCyc, so a group may be only a fragment of its pathway.

1. Biotinyl-5'-AMP:apo-[carboxylase] ligase (AMP-forming), EC 6.3.4.10, 6.3.4.11, 6.3.4.15
   Biotinyl-5-AMP + Apo-[carboxylase] <=> AMP + H+ + Holo-[carboxylase]  (cytosol_0)
   Genes: kb|g.472.peg.1093

2. Biotin:CoA ligase (AMP-forming), EC 6.2.1.11, 6.3.4.10, 6.3.4.11
   PPi + Biotinyl-5-AMP => ATP + BIOT  (cytosol_0)
   Genes: kb|g.472.peg.1093

3. 7,8-Diaminononanoate:carbon-dioxide cyclo-ligase, EC 6.3.3.3
   ATP + CO2 + 7-8-Diaminononanoate => ADP + Phosphate + 3 H+ + Dethiobiotin  (cytosol_0)
   Genes: kb|g.472.peg.935 or kb|g.472.peg.2862

4. 6 Carboxyhexanoyl CoA L alanine C carboxyhexanoyltransferase decarboxylating, EC 2.3.1.47
   L-Alanine + H+ + Pimeloyl-CoA => CoA + CO2 + 8-Amino-7-oxononanoate  (cytosol_0)
   Genes: kb|g.472.peg.712

Genes: kb|g.472.peg.1093, kb|g.472.peg.935, kb|g.472.peg.2862, kb|g.472.peg.712

Subsystem: Biotin metabolism